Reactions with no subsystem in Shewanella baltica (part 3 of 3)
Subsystem of Shewanella_baltica_A7_bc53__testmultiplegenomes_RAST_fbamodel_SEED_model (TheMEMOLab/SalmonMicrobialGenomeAtlas_SMGA), a genome-scale metabolic model of Shewanella baltica. It holds 302 reactions and 262 genes.

200. anteisoheptadecanoyl-Diacylglycerol kinase (rxn10254_c0), EC 2.7.1.107
   ATP + 1,2-Dianteisoheptadecanoyl-sn-glycerol <=> ADP + 1,2-dianteisoheptadecanoyl-sn-glycerol 3-phosphate  (cytosol_0)
   Genes: Shewanella_baltica_A7_bc53__testmultiplegenomes.RAST.CDS.2853

201. anteisoheptadecanoyl-phosphatidate cytidylyltransferase (rxn10221_c0), EC 2.7.7.41
   CTP + 1,2-dianteisoheptadecanoyl-sn-glycerol 3-phosphate => PPi + H+ + CDP-1,2-dianteisoheptadecanoylglycerol  (cytosol_0)
   Genes: Shewanella_baltica_A7_bc53__testmultiplegenomes.RAST.CDS.3265

202. 5-methyl-3-hydroxy-hexanoyl-ACP hydro-lyase (rxn05386_c0), EC 4.2.1.0
   5-methyl-3-hydroxy-hexanoyl-ACP <=> H2O + 5-methyl-trans-hex-2-enoyl-ACP  (cytosol_0)
   Genes: Shewanella_baltica_A7_bc53__testmultiplegenomes.RAST.CDS.3259 or Shewanella_baltica_A7_bc53__testmultiplegenomes.RAST.CDS.1976

203. Branched chain acyl CoA dehydrogenase (rxn02270_c0), EC 1.3.99.12
   FADH2 + Tiglyl-CoA => FAD + H+ + 2-Methylbutyryl-CoA  (cytosol_0)
   Genes: Shewanella_baltica_A7_bc53__testmultiplegenomes.RAST.CDS.3217

204. 7-methyl-3-hydroxy-octanoyl-ACP hydro-lyase (rxn05390_c0), EC 4.2.1.0
   7-methyl-3-hydroxy-octanoyl-ACP <=> H2O + 7-methyl-trans-oct-2-enoyl-ACP  (cytosol_0)
   Genes: Shewanella_baltica_A7_bc53__testmultiplegenomes.RAST.CDS.3259 or Shewanella_baltica_A7_bc53__testmultiplegenomes.RAST.CDS.1976

205. ATP L selenomethione S adenosyltransferase (rxn03264_c0), EC 2.5.1.6
   H2O + ATP + Selenomethionine => Phosphate + PPi + H+ + Se-Adenosylselenomethionine  (cytosol_0)
   Genes: Shewanella_baltica_A7_bc53__testmultiplegenomes.RAST.CDS.895

206. NAD kinase (dTTP) (rxn10060_c0), EC 2.7.1.23
   NAD + TTP => NADP + H+ + dTDP  (cytosol_0)
   Genes: Shewanella_baltica_A7_bc53__testmultiplegenomes.RAST.CDS.1469

207. methionyl aminopeptidase (rxn12638_c0)
   H2O + gly-pro-L => Glycine + L-Proline  (cytosol_0)
   Genes: Shewanella_baltica_A7_bc53__testmultiplegenomes.RAST.CDS.3271 or (Shewanella_baltica_A7_bc53__testmultiplegenomes.RAST.CDS.2736 or Shewanella_baltica_A7_bc53__testmultiplegenomes.RAST.CDS.2794 or Shewanella_baltica_A7_bc53__testmultiplegenomes.RAST.CDS.2793) or (Shewanella_baltica_A7_bc53__testmultiplegenomes.RAST.CDS.962 or Shewanella_baltica_A7_bc53__testmultiplegenomes.RAST.CDS.2161) or (Shewanella_baltica_A7_bc53__testmultiplegenomes.RAST.CDS.923 or Shewanella_baltica_A7_bc53__testmultiplegenomes.RAST.CDS.3474 or Shewanella_baltica_A7_bc53__testmultiplegenomes.RAST.CDS.924) or (Shewanella_baltica_A7_bc53__testmultiplegenomes.RAST.CDS.2794 or Shewanella_baltica_A7_bc53__testmultiplegenomes.RAST.CDS.2793 or Shewanella_baltica_A7_bc53__testmultiplegenomes.RAST.CDS.2736) or Shewanella_baltica_A7_bc53__testmultiplegenomes.RAST.CDS.3965

208. proline oxidase (rxn13741_c0), EC 1.5.1.2
   L-Proline + Ubiquinone-8 => H+ + 1-Pyrroline-5-carboxylate + Ubiquinol-8  (cytosol_0)
   Genes: Shewanella_baltica_A7_bc53__testmultiplegenomes.RAST.CDS.3934

209. FACOAL150(anteiso) (rxn05248_c0), EC 6.2.1.3
   ATP + CoA + fa4 => PPi + AMP + fa4coa  (cytosol_0)
   Genes: Shewanella_baltica_A7_bc53__testmultiplegenomes.RAST.CDS.84 or Shewanella_baltica_A7_bc53__testmultiplegenomes.RAST.CDS.2836 or Shewanella_baltica_A7_bc53__testmultiplegenomes.RAST.CDS.2837 or Shewanella_baltica_A7_bc53__testmultiplegenomes.RAST.CDS.3762 or Shewanella_baltica_A7_bc53__testmultiplegenomes.RAST.CDS.1927 or Shewanella_baltica_A7_bc53__testmultiplegenomes.RAST.CDS.1928 or Shewanella_baltica_A7_bc53__testmultiplegenomes.RAST.CDS.393

210. 3-hydroxyacyl-[acyl-carrier-protein] dehydratase (n-C4:0) (rxn07981_c0), EC 4.2.1.58
   (R)-3-Hydroxyacyl-[acyl-carrier protein] <=> H2O + But-2-enoyl-[acyl-carrier protein]  (cytosol_0)
   Genes: Shewanella_baltica_A7_bc53__testmultiplegenomes.RAST.CDS.1976

211. isopentadecanoyl-Diacylglycerol kinase (rxn10256_c0), EC 2.7.1.107
   ATP + 1,2-Diisopentadecanoyl-sn-glycerol <=> ADP + 1,2-diisopentadecanoyl-sn-glycerol 3-phosphate  (cytosol_0)
   Genes: Shewanella_baltica_A7_bc53__testmultiplegenomes.RAST.CDS.2853

212. isopentadecanoyl-phosphatidate cytidylyltransferase (rxn10223_c0), EC 2.7.7.41
   CTP + 1,2-diisopentadecanoyl-sn-glycerol 3-phosphate => PPi + H+ + CDP-1,2-diisopentadecanoylglycerol  (cytosol_0)
   Genes: Shewanella_baltica_A7_bc53__testmultiplegenomes.RAST.CDS.3265

213. diacylglycerol kinase (n-C16:0) (rxn08297_c0), EC 2.7.1.107
   ATP + 1,2-Diacyl-sn-glycerol dihexadecanoyl => ADP + 1,2-dihexadecanoyl-sn-glycerol 3-phosphate  (cytosol_0)
   Genes: Shewanella_baltica_A7_bc53__testmultiplegenomes.RAST.CDS.2853

214. CDP-diacylglycerol synthetase (n-C16:0) (rxn08309_c0), EC 2.7.7.41
   CTP + 1,2-dihexadecanoyl-sn-glycerol 3-phosphate => PPi + H+ + CDP-1,2-dihexadecanoylglycerol  (cytosol_0)
   Genes: Shewanella_baltica_A7_bc53__testmultiplegenomes.RAST.CDS.3265

215. Undecaprenyl-diphospho-N-acetylmuramoyl-(N-acetylglucosamine)- (rxn03406_c0), EC 6.3.1.2
   ATP + NH3 + Undecaprenyl-diphospho-N-acetylmuramoyl-(N-acetylglucosamine)-L-alanyl-D-glutamyl-L-lysyl-D-alanyl-D-alanine => ADP + Phosphate + H+ + Undecaprenyl-diphospho-N-acetylmuramoyl-(N-acetylglucosamine)-L-alanyl-D-glutaminyl-L-lysyl-D-alanyl-D-alanine  (cytosol_0)
   Genes: Shewanella_baltica_A7_bc53__testmultiplegenomes.RAST.CDS.2616 or Shewanella_baltica_A7_bc53__testmultiplegenomes.RAST.CDS.342

216. 11-methyl-3-hydroxy-dodecanoyl-ACP hydro-lyase (rxn05398_c0), EC 4.2.1.0
   11-methyl-3-hydroxy-dodecanoyl-ACP <=> H2O + 11-methyl-trans-dodec-2-enoyl-ACP  (cytosol_0)
   Genes: Shewanella_baltica_A7_bc53__testmultiplegenomes.RAST.CDS.1976 or Shewanella_baltica_A7_bc53__testmultiplegenomes.RAST.CDS.3259

217. 6-methyl-3-hydroxy-octanoyl-ACP hydro-lyase (rxn05365_c0), EC 4.2.1.0
   6-methyl-3-hydroxy-octanoyl-ACP <=> H2O + 6-methyl-trans-oct-2-enoyl-ACP  (cytosol_0)
   Genes: Shewanella_baltica_A7_bc53__testmultiplegenomes.RAST.CDS.1976

218. RNA transcription (rxn13784_c0)
   => RNA transcription  (cytosol_0)
   Genes: (Shewanella_baltica_A7_bc53__testmultiplegenomes.RAST.CDS.215 or Shewanella_baltica_A7_bc53__testmultiplegenomes.RAST.CDS.216) and Shewanella_baltica_A7_bc53__testmultiplegenomes.RAST.CDS.1195 and Shewanella_baltica_A7_bc53__testmultiplegenomes.RAST.CDS.4898 and Shewanella_baltica_A7_bc53__testmultiplegenomes.RAST.CDS.3566 and (Shewanella_baltica_A7_bc53__testmultiplegenomes.RAST.CDS.1779 or Shewanella_baltica_A7_bc53__testmultiplegenomes.RAST.CDS.1778) and Shewanella_baltica_A7_bc53__testmultiplegenomes.RAST.CDS.3502 and Shewanella_baltica_A7_bc53__testmultiplegenomes.RAST.CDS.246 and (Shewanella_baltica_A7_bc53__testmultiplegenomes.RAST.CDS.216 or Shewanella_baltica_A7_bc53__testmultiplegenomes.RAST.CDS.215)

219. 3-hydroxyacyl-[acyl-carrier-protein] dehydratase (n-C12:1) (rxn07976_c0), EC 4.2.1.61
   (R)-3-hydroxy-cis-dodec-5-enoyl-[acyl-carrier protein] <=> H2O + trans-3-cis-5-dodecenoyl-[acyl-carrier protein]  (cytosol_0)
   Genes: Shewanella_baltica_A7_bc53__testmultiplegenomes.RAST.CDS.1976 or Shewanella_baltica_A7_bc53__testmultiplegenomes.RAST.CDS.3259

220. murein D,D-carboxypeptidase (murein5p4p) (periplasm) (rxn08893_c0), EC 3.4.16.4
   H2O + two linked disacharide pentapeptide and tetrapeptide murein units (uncrosslinked, middle of chain) <=> D-Alanine + two linked disacharide tetrapeptide murein units (uncrosslinked, middle of chain)  (cytosol_0)
   Genes: Shewanella_baltica_A7_bc53__testmultiplegenomes.RAST.CDS.2353 or Shewanella_baltica_A7_bc53__testmultiplegenomes.RAST.CDS.1092

221. murein D,D-carboxypeptidase (murein5px4p) (periplasm) (rxn08890_c0), EC 3.4.16.4
   H2O + two disacharide linked murein units, pentapeptide crosslinked tetrapeptide (A2pm->D-ala) (middle of chain) <=> D-Alanine + two disacharide linked murein units, tetrapeptide corsslinked tetrapeptide (A2pm->D-ala) (middle of chain)  (cytosol_0)
   Genes: Shewanella_baltica_A7_bc53__testmultiplegenomes.RAST.CDS.2353 or Shewanella_baltica_A7_bc53__testmultiplegenomes.RAST.CDS.1092

222. 3-hydroxyacyl-[acyl-carrier-protein] dehydratase (n-C18:1) (rxn07980_c0), EC 4.2.1.61
   (R)-3-hydroxy-cis-vacc-11-enoyl-[acyl-carrier protein] <=> H2O + trans-3-cis-11-vacceoyl-[acyl-carrier protein]  (cytosol_0)
   Genes: Shewanella_baltica_A7_bc53__testmultiplegenomes.RAST.CDS.1976

223. Ferrocytochrome-c:oxygen oxidoreductase (rxn00058_c0), EC 1.7.2.1, 1.9.3.1
   O2 + 4 H+ + 4 Cytochrome c2+ => 2 H2O + 4 Cytochrome c3+  (cytosol_0)
   Genes: Shewanella_baltica_A7_bc53__testmultiplegenomes.RAST.CDS.4669 or Shewanella_baltica_A7_bc53__testmultiplegenomes.RAST.CDS.4673 or Shewanella_baltica_A7_bc53__testmultiplegenomes.RAST.CDS.4670

224. Ferrocytochrome-c:hydrogen-peroxide oxidoreductase (rxn00014_c0), EC 1.11.1.5
   H2O2 + 2 H+ + 2 Cytochrome c2+ <=> 2 H2O + 2 Cytochrome c3+  (cytosol_0)
   Genes: Shewanella_baltica_A7_bc53__testmultiplegenomes.RAST.CDS.2062

225. 14-methyl-3-hydroxy-hexa-decanoyl-ACP hydro-lyase (rxn05381_c0), EC 4.2.1.0
   14-methyl-3-hydroxy-hexa-decanoyl-ACP <=> H2O + 14-methyl-trans-hexa-dec-2-enoyl-ACP  (cytosol_0)
   Genes: Shewanella_baltica_A7_bc53__testmultiplegenomes.RAST.CDS.3259 or Shewanella_baltica_A7_bc53__testmultiplegenomes.RAST.CDS.1976

226. aldehyde dehydrogenase (aminoacetaldehyde, NAD) (rxn05735_c0)
   H2O + NAD + Aminoacetaldehyde => NADH + Glycine + 2 H+  (cytosol_0)
   Genes: Shewanella_baltica_A7_bc53__testmultiplegenomes.RAST.CDS.3783 or Shewanella_baltica_A7_bc53__testmultiplegenomes.RAST.CDS.276

227. Acetyl-CoA:maltose O-acetyltransferase (rxn01133_c0), EC 2.3.1.79
   Acetyl-CoA + Maltose => CoA + Acetyl-maltose  (cytosol_0)
   Genes: Shewanella_baltica_A7_bc53__testmultiplegenomes.RAST.CDS.1917 or Shewanella_baltica_A7_bc53__testmultiplegenomes.RAST.CDS.805

228. aminopeptidase (rxn12643_c0), EC 3.4.13.18
   H2O + Ala-Leu => L-Alanine + L-Leucine  (cytosol_0)
   Genes: Shewanella_baltica_A7_bc53__testmultiplegenomes.RAST.CDS.3271 or (Shewanella_baltica_A7_bc53__testmultiplegenomes.RAST.CDS.2736 or Shewanella_baltica_A7_bc53__testmultiplegenomes.RAST.CDS.2793 or Shewanella_baltica_A7_bc53__testmultiplegenomes.RAST.CDS.2794) or (Shewanella_baltica_A7_bc53__testmultiplegenomes.RAST.CDS.2161 or Shewanella_baltica_A7_bc53__testmultiplegenomes.RAST.CDS.962) or (Shewanella_baltica_A7_bc53__testmultiplegenomes.RAST.CDS.923 or Shewanella_baltica_A7_bc53__testmultiplegenomes.RAST.CDS.924 or Shewanella_baltica_A7_bc53__testmultiplegenomes.RAST.CDS.3474) or (Shewanella_baltica_A7_bc53__testmultiplegenomes.RAST.CDS.2736 or Shewanella_baltica_A7_bc53__testmultiplegenomes.RAST.CDS.2793 or Shewanella_baltica_A7_bc53__testmultiplegenomes.RAST.CDS.2794) or Shewanella_baltica_A7_bc53__testmultiplegenomes.RAST.CDS.3965

229. 15-methyl-3-hydroxy-hexa-decanoyl-ACP hydro-lyase (rxn05406_c0), EC 4.2.1.0
   15-methyl-3-hydroxy-hexa-decanoyl-ACP <=> H2O + 15-methyl-trans-hexa-dec-2-enoyl-ACP  (cytosol_0)
   Genes: Shewanella_baltica_A7_bc53__testmultiplegenomes.RAST.CDS.1976 or Shewanella_baltica_A7_bc53__testmultiplegenomes.RAST.CDS.3259

230. FACOAL170(anteiso) (rxn05251_c0), EC 6.2.1.3
   ATP + CoA + fa12 => PPi + AMP + fa12coa  (cytosol_0)
   Genes: Shewanella_baltica_A7_bc53__testmultiplegenomes.RAST.CDS.3762 or Shewanella_baltica_A7_bc53__testmultiplegenomes.RAST.CDS.393 or Shewanella_baltica_A7_bc53__testmultiplegenomes.RAST.CDS.1928 or Shewanella_baltica_A7_bc53__testmultiplegenomes.RAST.CDS.1927 or Shewanella_baltica_A7_bc53__testmultiplegenomes.RAST.CDS.2836 or Shewanella_baltica_A7_bc53__testmultiplegenomes.RAST.CDS.84 or Shewanella_baltica_A7_bc53__testmultiplegenomes.RAST.CDS.2837

231. Protein biosynthesis (rxn13782_c0)
   => Protein biosynthesis  (cytosol_0)
   Genes: (Shewanella_baltica_A7_bc53__testmultiplegenomes.RAST.CDS.212 and Shewanella_baltica_A7_bc53__testmultiplegenomes.RAST.CDS.241 and Shewanella_baltica_A7_bc53__testmultiplegenomes.RAST.CDS.1103 and Shewanella_baltica_A7_bc53__testmultiplegenomes.RAST.CDS.4068 and Shewanella_baltica_A7_bc53__testmultiplegenomes.RAST.CDS.3111 and Shewanella_baltica_A7_bc53__testmultiplegenomes.RAST.CDS.236 and Shewanella_baltica_A7_bc53__testmultiplegenomes.RAST.CDS.3751 and Shewanella_baltica_A7_bc53__testmultiplegenomes.RAST.CDS.3563 and Shewanella_baltica_A7_bc53__testmultiplegenomes.RAST.CDS.239 and Shewanella_baltica_A7_bc53__testmultiplegenomes.RAST.CDS.4057 and Shewanella_baltica_A7_bc53__testmultiplegenomes.RAST.CDS.3750 and Shewanella_baltica_A7_bc53__testmultiplegenomes.RAST.CDS.225 and Shewanella_baltica_A7_bc53__testmultiplegenomes.RAST.CDS.2827 and Shewanella_baltica_A7_bc53__testmultiplegenomes.RAST.CDS.223 and Shewanella_baltica_A7_bc53__testmultiplegenomes.RAST.CDS.3536 and Shewanella_baltica_A7_bc53__testmultiplegenomes.RAST.CDS.238 and Shewanella_baltica_A7_bc53__testmultiplegenomes.RAST.CDS.224 and Shewanella_baltica_A7_bc53__testmultiplegenomes.RAST.CDS.4552 and Shewanella_baltica_A7_bc53__testmultiplegenomes.RAST.CDS.2783 and Shewanella_baltica_A7_bc53__testmultiplegenomes.RAST.CDS.4317 and Shewanella_baltica_A7_bc53__testmultiplegenomes.RAST.CDS.213 and Shewanella_baltica_A7_bc53__testmultiplegenomes.RAST.CDS.233 and Shewanella_baltica_A7_bc53__testmultiplegenomes.RAST.CDS.1331 and Shewanella_baltica_A7_bc53__testmultiplegenomes.RAST.CDS.3350 and Shewanella_baltica_A7_bc53__testmultiplegenomes.RAST.CDS.3490 and Shewanella_baltica_A7_bc53__testmultiplegenomes.RAST.CDS.240 and Shewanella_baltica_A7_bc53__testmultiplegenomes.RAST.CDS.2448 and Shewanella_baltica_A7_bc53__testmultiplegenomes.RAST.CDS.227 and Shewanella_baltica_A7_bc53__testmultiplegenomes.RAST.CDS.3270 and Shewanella_baltica_A7_bc53__testmultiplegenomes.RAST.CDS.950 and Shewanella_baltica_A7_bc53__testmultiplegenomes.RAST.CDS.217 and Shewanella_baltica_A7_bc53__testmultiplegenomes.RAST.CDS.3477 and Shewanella_baltica_A7_bc53__testmultiplegenomes.RAST.CDS.244 and Shewanella_baltica_A7_bc53__testmultiplegenomes.RAST.CDS.230 and Shewanella_baltica_A7_bc53__testmultiplegenomes.RAST.CDS.14 and Shewanella_baltica_A7_bc53__testmultiplegenomes.RAST.CDS.13 and Shewanella_baltica_A7_bc53__testmultiplegenomes.RAST.CDS.243 and Shewanella_baltica_A7_bc53__testmultiplegenomes.RAST.CDS.247 and Shewanella_baltica_A7_bc53__testmultiplegenomes.RAST.CDS.4069 and Shewanella_baltica_A7_bc53__testmultiplegenomes.RAST.CDS.4060 and Shewanella_baltica_A7_bc53__testmultiplegenomes.RAST.CDS.228 and Shewanella_baltica_A7_bc53__testmultiplegenomes.RAST.CDS.226 and Shewanella_baltica_A7_bc53__testmultiplegenomes.RAST.CDS.221 and Shewanella_baltica_A7_bc53__testmultiplegenomes.RAST.CDS.235 and Shewanella_baltica_A7_bc53__testmultiplegenomes.RAST.CDS.1199 and Shewanella_baltica_A7_bc53__testmultiplegenomes.RAST.CDS.234 and Shewanella_baltica_A7_bc53__testmultiplegenomes.RAST.CDS.229 and Shewanella_baltica_A7_bc53__testmultiplegenomes.RAST.CDS.3658 and Shewanella_baltica_A7_bc53__testmultiplegenomes.RAST.CDS.2451 and Shewanella_baltica_A7_bc53__testmultiplegenomes.RAST.CDS.4899 and Shewanella_baltica_A7_bc53__testmultiplegenomes.RAST.CDS.2450 and Shewanella_baltica_A7_bc53__testmultiplegenomes.RAST.CDS.2826 and Shewanella_baltica_A7_bc53__testmultiplegenomes.RAST.CDS.424 and Shewanella_baltica_A7_bc53__testmultiplegenomes.RAST.CDS.222 and Shewanella_baltica_A7_bc53__testmultiplegenomes.RAST.CDS.35 and Shewanella_baltica_A7_bc53__testmultiplegenomes.RAST.CDS.425 and Shewanella_baltica_A7_bc53__testmultiplegenomes.RAST.CDS.218 and Shewanella_baltica_A7_bc53__testmultiplegenomes.RAST.CDS.3493 and Shewanella_baltica_A7_bc53__testmultiplegenomes.RAST.CDS.4314 and Shewanella_baltica_A7_bc53__testmultiplegenomes.RAST.CDS.1715 and Shewanella_baltica_A7_bc53__testmultiplegenomes.RAST.CDS.2316 and Shewanella_baltica_A7_bc53__testmultiplegenomes.RAST.CDS.3655 and Shewanella_baltica_A7_bc53__testmultiplegenomes.RAST.CDS.237 and Shewanella_baltica_A7_bc53__testmultiplegenomes.RAST.CDS.2461 and Shewanella_baltica_A7_bc53__testmultiplegenomes.RAST.CDS.2139 and Shewanella_baltica_A7_bc53__testmultiplegenomes.RAST.CDS.2996 and Shewanella_baltica_A7_bc53__testmultiplegenomes.RAST.CDS.245 and Shewanella_baltica_A7_bc53__testmultiplegenomes.RAST.CDS.231 and Shewanella_baltica_A7_bc53__testmultiplegenomes.RAST.CDS.232 and Shewanella_baltica_A7_bc53__testmultiplegenomes.RAST.CDS.4058) or Shewanella_baltica_A7_bc53__testmultiplegenomes.RAST.CDS.3254 or Shewanella_baltica_A7_bc53__testmultiplegenomes.RAST.CDS.2798 or Shewanella_baltica_A7_bc53__testmultiplegenomes.RAST.CDS.211 or Shewanella_baltica_A7_bc53__testmultiplegenomes.RAST.CDS.214

232. fatty-acid-CoA thioesterase (tetradecenoate) (rxn08442_c0)
   H2O + Tetradecenoyl-CoA => CoA + 2 H+ + tetradecenoate  (cytosol_0)
   Genes: Shewanella_baltica_A7_bc53__testmultiplegenomes.RAST.CDS.1698

233. 3-hydroxyacyl-[acyl-carrier-protein] dehydratase (n-C16:1) (rxn07978_c0), EC 4.2.1.61
   (R)-3-hydroxy-cis-palm-9-eoyl-[acyl-carrier protein] <=> H2O + trans-3-cis-9-palmitoleoyl-[acyl-carrier protein]  (cytosol_0)
   Genes: Shewanella_baltica_A7_bc53__testmultiplegenomes.RAST.CDS.1976

234. polyphosphate kinase (rxn09176_c0), EC 2.7.4.1
   ATP + Phosphate <=> ADP + PPi  (cytosol_0)
   Genes: Shewanella_baltica_A7_bc53__testmultiplegenomes.RAST.CDS.2869 or Shewanella_baltica_A7_bc53__testmultiplegenomes.RAST.CDS.2870

235. dTDP-6-deoxy-L-mannose:NADP+ 4-oxidoreductase (rxn03269_c0), EC 1.1.1.133
   NADP + GDP-L-rhamnose <=> NADPH + H+ + GDP-4-oxo-L-rhamnose  (cytosol_0)
   Genes: Shewanella_baltica_A7_bc53__testmultiplegenomes.RAST.CDS.4361 or Shewanella_baltica_A7_bc53__testmultiplegenomes.RAST.CDS.4844 or Shewanella_baltica_A7_bc53__testmultiplegenomes.RAST.CDS.1634 or Shewanella_baltica_A7_bc53__testmultiplegenomes.RAST.CDS.3247

236. aldehyde dehydrogenase (glyoxylate, NAD) (rxn05734_c0)
   H2O + NAD + Glyoxalate <=> NADH + 2 H+ + Oxalate  (cytosol_0)
   Genes: Shewanella_baltica_A7_bc53__testmultiplegenomes.RAST.CDS.3783 or Shewanella_baltica_A7_bc53__testmultiplegenomes.RAST.CDS.276

237. N-Acetyl-D-glucosamine(anhydrous)N-Acetylmuramyl-tripeptide amidase (rxn08073_c0)
   H2O + N-Acetyl-D-glucosamine(anhydrous)N-Acetylmuramyl-tripeptide <=> L-alanine-D-glutamate-meso-2,6-diaminoheptanedioate + N-Acetyl-D-glucosamine(anhydrous)N-Acetylmuramic acid  (cytosol_0)
   Genes: Shewanella_baltica_A7_bc53__testmultiplegenomes.RAST.CDS.4402 or (Shewanella_baltica_A7_bc53__testmultiplegenomes.RAST.CDS.634 or Shewanella_baltica_A7_bc53__testmultiplegenomes.RAST.CDS.633)

238. anhydrous-N-Acetylmuramyl-tripeptide amidase (rxn08123_c0)
   H2O + 1,6-anhydrous-N-Acetylmuramyl-tripeptide <=> L-alanine-D-glutamate-meso-2,6-diaminoheptanedioate + 1,6-anhydrous-N-Acetylmuramate  (cytosol_0)
   Genes: Shewanella_baltica_A7_bc53__testmultiplegenomes.RAST.CDS.4402 or (Shewanella_baltica_A7_bc53__testmultiplegenomes.RAST.CDS.634 or Shewanella_baltica_A7_bc53__testmultiplegenomes.RAST.CDS.633)

239. 1,6-anhydrous-N-Acetylmuramate kinase (rxn08136_c0)
   H2O + ATP + 1,6-anhydrous-N-Acetylmuramate => ADP + MurNAc 6-phosphate  (cytosol_0)
   Genes: Shewanella_baltica_A7_bc53__testmultiplegenomes.RAST.CDS.3538

240. anhydrous-N-Acetylmuramyl-tetrapeptide amidase (rxn08124_c0)
   H2O + 1,6-anhydrous-N-Acetylmuramyl-tetrapeptide <=> L-alanine-D-glutamate-meso-2,6-diaminoheptanedioate-D-alanine + 1,6-anhydrous-N-Acetylmuramate  (cytosol_0)
   Genes: Shewanella_baltica_A7_bc53__testmultiplegenomes.RAST.CDS.4402 or (Shewanella_baltica_A7_bc53__testmultiplegenomes.RAST.CDS.633 or Shewanella_baltica_A7_bc53__testmultiplegenomes.RAST.CDS.634)

241. UDP-N-acetylmuramate:L-alanyl-gamma-D-glutamyl-meso-diaminopimelate-D-alanine ligase (rxn09360_c0)
   ATP + UDP-MurNAc + L-alanine-D-glutamate-meso-2,6-diaminoheptanedioate-D-alanine => ADP + Phosphate + H+ + UDP-N-acetylmuramoyl-L-alanyl-D-gamma-glutamyl-meso-2,6-diaminopimelate-D-alanine  (cytosol_0)
   Genes: Shewanella_baltica_A7_bc53__testmultiplegenomes.RAST.CDS.840

242. isohexadecanoyl-Diacylglycerol kinase (rxn10258_c0), EC 2.7.1.107
   ATP + 1,2-Diisohexadecanoyl-sn-glycerol => ADP + 1,2-diisohexadecanoyl-sn-glycerol 3-phosphate  (cytosol_0)
   Genes: Shewanella_baltica_A7_bc53__testmultiplegenomes.RAST.CDS.2853

243. isohexadecanoyl-phosphatidate cytidylyltransferase (rxn10225_c0), EC 2.7.7.41
   CTP + 1,2-diisohexadecanoyl-sn-glycerol 3-phosphate => PPi + H+ + CDP-1,2-diisohexadecanoylglycerol  (cytosol_0)
   Genes: Shewanella_baltica_A7_bc53__testmultiplegenomes.RAST.CDS.3265

244. Lysophospholipase L2 (2-acylglycerophosphoglycerol, n-C14:1) (rxn08847_c0), EC 3.1.1.5
   H2O + 2-Acyl-sn-glycero-3-phosphoglycerol tetradec-7-enoyl => H+ + Glycerophosphoglycerol + tetradecenoate  (cytosol_0)
   Genes: Shewanella_baltica_A7_bc53__testmultiplegenomes.RAST.CDS.1030 or Shewanella_baltica_A7_bc53__testmultiplegenomes.RAST.CDS.4871

245. iron (III) dicitrate transport via ABC system (rxn05557_c0)
   H2O [cytosol_0] + ATP [cytosol_0] + 2 Citrate [extracellular_0] + fe3 [extracellular_0] => ADP [cytosol_0] + Phosphate [cytosol_0] + H+ [cytosol_0] + 2 Citrate [cytosol_0] + fe3 [cytosol_0]
   Genes: Shewanella_baltica_A7_bc53__testmultiplegenomes.RAST.CDS.3820

246. diacylglycerol kinase (n-C18:0) (rxn08299_c0), EC 2.7.1.107
   ATP + 1,2-Diacyl-sn-glycerol dioctadecanoyl => ADP + 1,2-dioctadecanoyl-sn-glycerol 3-phosphate  (cytosol_0)
   Genes: Shewanella_baltica_A7_bc53__testmultiplegenomes.RAST.CDS.2853

247. CDP-diacylglycerol synthetase (n-C18:0) (rxn08311_c0), EC 2.7.7.41
   CTP + 1,2-dioctadecanoyl-sn-glycerol 3-phosphate => PPi + H+ + CDP-1,2-dioctadecanoylglycerol  (cytosol_0)
   Genes: Shewanella_baltica_A7_bc53__testmultiplegenomes.RAST.CDS.3265

248. 3-Phospho-D-glyceroyl phosphate phosphohydrolase (rxn01103_c0), EC 3.6.1.7
   H2O + 1,3-Bisphospho-D-glycerate => Phosphate + H+ + 3-Phosphoglycerate  (cytosol_0)
   Genes: Shewanella_baltica_A7_bc53__testmultiplegenomes.RAST.CDS.2817 or Shewanella_baltica_A7_bc53__testmultiplegenomes.RAST.CDS.2216

249. ATP:D-fructose 6-phosphotransferase (rxn00547_c0), EC 2.7.1.1, 2.7.1.4
   ATP + D-Fructose => ADP + H+ + D-fructose-6-phosphate  (cytosol_0)
   Genes: Shewanella_baltica_A7_bc53__testmultiplegenomes.RAST.CDS.75

250. 13-methyl-3-hydroxy-tetra-decanoyl-ACP hydro-lyase (rxn05402_c0), EC 4.2.1.0
   13-methyl-3-hydroxy-tetra-decanoyl-ACP <=> H2O + 13-methyl-trans-tetra-dec-2-enoyl-ACP  (cytosol_0)
   Genes: Shewanella_baltica_A7_bc53__testmultiplegenomes.RAST.CDS.1976

251. isoheptadecanoyl-Diacylglycerol kinase (rxn10253_c0), EC 2.7.1.107
   ATP + 1,2-Diisoheptadecanoyl-sn-glycerol <=> ADP + 1,2-diisoheptadecanoyl-sn-glycerol 3-phosphate  (cytosol_0)
   Genes: Shewanella_baltica_A7_bc53__testmultiplegenomes.RAST.CDS.2853

252. isoheptadecanoyl-phosphatidate cytidylyltransferase (rxn10220_c0), EC 2.7.7.41
   CTP + 1,2-diisoheptadecanoyl-sn-glycerol 3-phosphate => PPi + H+ + CDP-1,2-diisoheptadecanoylglycerol  (cytosol_0)
   Genes: Shewanella_baltica_A7_bc53__testmultiplegenomes.RAST.CDS.3265

253. 3-hydroxyacyl-[acyl-carrier-protein] dehydratase (n-C18:0) (rxn07979_c0), EC 4.2.1.61
   R-3-Hydroxyoctadecanoyl-acyl-carrierprotein- <=> H2O + trans-octadec-2-enoyl-[acyl-carrier protein]  (cytosol_0)
   Genes: Shewanella_baltica_A7_bc53__testmultiplegenomes.RAST.CDS.3259

254. 10-methyl-3-hydroxy-dodecanoyl-ACP hydro-lyase (rxn05373_c0), EC 4.2.1.0
   10-methyl-3-hydroxy-dodecanoyl-ACP <=> H2O + 10-methyl-trans-dodec-2-enoyl-ACP  (cytosol_0)
   Genes: Shewanella_baltica_A7_bc53__testmultiplegenomes.RAST.CDS.3259 or Shewanella_baltica_A7_bc53__testmultiplegenomes.RAST.CDS.1976

255. 3-Oxooctodecanoyl-ACP:malonyl-[acyl-carrier-protein] C-acyltransferase (decarboxylating) (rxn05460_c0), EC 2.3.1.0
   hexadecanoyl-acp + Malonyl-acyl-carrierprotein- => CO2 + ACP + 3-Oxooctodecanoyl-ACP  (cytosol_0)
   Genes: Shewanella_baltica_A7_bc53__testmultiplegenomes.RAST.CDS.1873 or Shewanella_baltica_A7_bc53__testmultiplegenomes.RAST.CDS.1780 or Shewanella_baltica_A7_bc53__testmultiplegenomes.RAST.CDS.2990 or Shewanella_baltica_A7_bc53__testmultiplegenomes.RAST.CDS.371 or Shewanella_baltica_A7_bc53__testmultiplegenomes.RAST.CDS.385

256. 3-Hydroxyoctodecanoyl-ACP:NADP+ oxidoreductase (rxn05461_c0), EC 1.1.1.0
   NADPH + H+ + 3-Oxooctodecanoyl-ACP <=> NADP + 3-Hydroxyoctodecanoyl-ACP  (cytosol_0)
   Genes: Shewanella_baltica_A7_bc53__testmultiplegenomes.RAST.CDS.2992

257. trans-Octodec-2-enoyl-ACP hydro-lyase (rxn05462_c0), EC 4.2.1.0
   3-Hydroxyoctodecanoyl-ACP <=> H2O + trans-Octodec-2-enoyl-ACP  (cytosol_0)
   Genes: Shewanella_baltica_A7_bc53__testmultiplegenomes.RAST.CDS.3259

258. rxn04132 (rxn04132_c0)
   H2O + 5-Hydroxyisourate => CO2 + H+ + (R)-Allantoin  (cytosol_0)
   Genes: unknown gene

259. nitric oxide, NAD(P)H2:oxygen oxidoreductase (rxn03990_c0), EC 1.14.12.17
   NADH + 2 O2 + 2 NO => NAD + H+ + 2 Nitrate  (cytosol_0)
   Genes: Shewanella_baltica_A7_bc53__testmultiplegenomes.RAST.CDS.3698

260. anteisopentadecanoyl-Diacylglycerol kinase (rxn10257_c0), EC 2.7.1.107
   ATP + 1,2-Dianteisopentadecanoyl-sn-glycerol <=> ADP + 1,2-dianteisopentadecanoyl-sn-glycerol 3-phosphate  (cytosol_0)
   Genes: Shewanella_baltica_A7_bc53__testmultiplegenomes.RAST.CDS.2853

261. anteisopentadecanoyl-phosphatidate cytidylyltransferase (rxn10224_c0), EC 2.7.7.41
   CTP + 1,2-dianteisopentadecanoyl-sn-glycerol 3-phosphate => PPi + H+ + CDP-1,2-dianteisopentadecanoylglycerol  (cytosol_0)
   Genes: Shewanella_baltica_A7_bc53__testmultiplegenomes.RAST.CDS.3265

262. 9-methyl-3-hydroxy-decanoyl-ACP hydro-lyase (rxn05394_c0), EC 4.2.1.0
   9-methyl-3-hydroxy-decanoyl-ACP <=> H2O + 9-methyl-trans-dec-2-enoyl-ACP  (cytosol_0)
   Genes: Shewanella_baltica_A7_bc53__testmultiplegenomes.RAST.CDS.1976

263. Lysophospholipase L2 (2-acylglycerophosphoethanolamine, n-C14:1) (rxn08840_c0), EC 3.1.1.5
   H2O + 2-Acyl-sn-glycero-3-phosphoethanolamine tetradec-7-enoyl => H+ + Glycerophosphoethanolamine + tetradecenoate  (cytosol_0)
   Genes: Shewanella_baltica_A7_bc53__testmultiplegenomes.RAST.CDS.1030 or Shewanella_baltica_A7_bc53__testmultiplegenomes.RAST.CDS.4871

264. FACOAL140(ISO) (rxn05247_c0), EC 6.2.1.3
   ATP + CoA + fa1 => PPi + AMP + fa1coa  (cytosol_0)
   Genes: Shewanella_baltica_A7_bc53__testmultiplegenomes.RAST.CDS.84 or Shewanella_baltica_A7_bc53__testmultiplegenomes.RAST.CDS.2836 or Shewanella_baltica_A7_bc53__testmultiplegenomes.RAST.CDS.2837 or Shewanella_baltica_A7_bc53__testmultiplegenomes.RAST.CDS.3762 or Shewanella_baltica_A7_bc53__testmultiplegenomes.RAST.CDS.1927 or Shewanella_baltica_A7_bc53__testmultiplegenomes.RAST.CDS.1928 or Shewanella_baltica_A7_bc53__testmultiplegenomes.RAST.CDS.393

265. N,N-dimethyl-1,4-phenylenediamine, aniline:NADP+ oxidoreductase (rxn14023_c0), EC 1.7.1.6
   2 NADP + Aniline + p-Amino-N,N-dimethylaniline <=> 2 NADPH + 2 H+ + Methyl yellow  (cytosol_0)
   Genes: Shewanella_baltica_A7_bc53__testmultiplegenomes.RAST.CDS.3704

266. nitric oxide, NADPH2:oxygen oxidoreductase (rxn03991_c0), EC 1.14.12.17
   NADPH + 2 O2 + 2 NO => NADP + H+ + 2 Nitrate  (cytosol_0)
   Genes: Shewanella_baltica_A7_bc53__testmultiplegenomes.RAST.CDS.3698

267. PPTT (rxn03892_c0), EC 2.5.1.-, 2.5.1.33
   Isopentenyldiphosphate + pendp => PPi + H+ + all-trans-Hexaprenyl diphosphate  (cytosol_0)
   Genes: Shewanella_baltica_A7_bc53__testmultiplegenomes.RAST.CDS.3752

268. trans-hexaprenyltranstransferase (rxn03891_c0), EC 2.5.1.-, 2.5.1.30
   Isopentenyldiphosphate + all-trans-Hexaprenyl diphosphate => PPi + H+ + all-trans-Heptaprenyl diphosphate  (cytosol_0)
   Genes: Shewanella_baltica_A7_bc53__testmultiplegenomes.RAST.CDS.3752

269. FACOAL170(ISO) (rxn05252_c0), EC 6.2.1.3
   ATP + CoA + fa11 => PPi + AMP + fa11coa  (cytosol_0)
   Genes: Shewanella_baltica_A7_bc53__testmultiplegenomes.RAST.CDS.2837 or Shewanella_baltica_A7_bc53__testmultiplegenomes.RAST.CDS.84 or Shewanella_baltica_A7_bc53__testmultiplegenomes.RAST.CDS.2836 or Shewanella_baltica_A7_bc53__testmultiplegenomes.RAST.CDS.1927 or Shewanella_baltica_A7_bc53__testmultiplegenomes.RAST.CDS.393 or Shewanella_baltica_A7_bc53__testmultiplegenomes.RAST.CDS.1928 or Shewanella_baltica_A7_bc53__testmultiplegenomes.RAST.CDS.3762

270. 4-methyl-3-hydroxy-hexanoyl-ACP hydro-lyase (rxn05361_c0), EC 4.2.1.0
   4-methyl-3-hydroxy-hexanoyl-ACP <=> H2O + 4-methyl-trans-hex-2-enoyl-ACP  (cytosol_0)
   Genes: Shewanella_baltica_A7_bc53__testmultiplegenomes.RAST.CDS.3259 or Shewanella_baltica_A7_bc53__testmultiplegenomes.RAST.CDS.1976

271. FACOAL150(ISO) (rxn05249_c0), EC 6.2.1.3
   ATP + CoA + fa3 => PPi + AMP + fa3coa  (cytosol_0)
   Genes: Shewanella_baltica_A7_bc53__testmultiplegenomes.RAST.CDS.2836 or Shewanella_baltica_A7_bc53__testmultiplegenomes.RAST.CDS.84 or Shewanella_baltica_A7_bc53__testmultiplegenomes.RAST.CDS.2837 or Shewanella_baltica_A7_bc53__testmultiplegenomes.RAST.CDS.3762 or Shewanella_baltica_A7_bc53__testmultiplegenomes.RAST.CDS.393 or Shewanella_baltica_A7_bc53__testmultiplegenomes.RAST.CDS.1928 or Shewanella_baltica_A7_bc53__testmultiplegenomes.RAST.CDS.1927

272. Lysophospholipase L2 (2-acylglycerophosphotidate, n-C14:1) (rxn08819_c0), EC 3.1.1.5
   H2O + 2-tetradec-7-enoyl-sn-glycerol 3-phosphate => 2 H+ + Glycerol-3-phosphate + tetradecenoate  (cytosol_0)
   Genes: Shewanella_baltica_A7_bc53__testmultiplegenomes.RAST.CDS.1030 or Shewanella_baltica_A7_bc53__testmultiplegenomes.RAST.CDS.4871

273. murein D,D-endopeptidase (murein4px4px4p) (periplasm) (rxn08898_c0)
   H2O + three disacharide linked murein units (tetrapeptide crosslinked tetrapeptide (A2pm->D-ala) & tetrapeptide corsslinked tetrapeptide (A2pm->D-ala)) (middle of chain) <=> three disacharide linked murein units (tetrapeptide crosslinked tetrapeptide (A2pm->D-ala), one uncrosslinked tetrapaptide) (middle of chain)  (cytosol_0)
   Genes: Shewanella_baltica_A7_bc53__testmultiplegenomes.RAST.CDS.2353 or Shewanella_baltica_A7_bc53__testmultiplegenomes.RAST.CDS.1092

274. diacylglycerol kinase (n-C12:0) (rxn08294_c0), EC 2.7.1.107
   ATP + 1,2-Diacyl-sn-glycerol didodecanoyl => ADP + 1,2-didodecanoyl-sn-glycerol 3-phosphate  (cytosol_0)
   Genes: Shewanella_baltica_A7_bc53__testmultiplegenomes.RAST.CDS.2853

275. CDP-diacylglycerol synthetase (n-C12:0) (rxn08306_c0), EC 2.7.7.41
   CTP + 1,2-didodecanoyl-sn-glycerol 3-phosphate => PPi + H+ + CDP-1,2-didodecanoylglycerol  (cytosol_0)
   Genes: Shewanella_baltica_A7_bc53__testmultiplegenomes.RAST.CDS.3265

276. nucleoside-triphosphatase (XTP) (rxn09012_c0), EC 3.6.1.-, 3.6.1.15
   H2O + XTP => Phosphate + H+ + XDP  (cytosol_0)
   Genes: Shewanella_baltica_A7_bc53__testmultiplegenomes.RAST.CDS.881

277. Gp4G hydrolase (rxn08667_c0)
   H2O + GppppG <=> 2 GDP  (cytosol_0)
   Genes: Shewanella_baltica_A7_bc53__testmultiplegenomes.RAST.CDS.3743

278. Undecaprenyl-diphospho-N-acetylmuramoyl-(N-acetylglucosamine)- (rxn03409_c0), EC 6.3.1.2
   ATP + NH3 + Undecaprenyl-diphospho-N-acetylmuramoyl--N-acetylglucosamine-L-ala-D-glu-meso-2-6-diaminopimeloyl-D-ala-D-ala => ADP + Phosphate + H+ + Undecaprenyl-diphospho-N-acetylmuramoyl-(N-acetylglucosamine)-L-alanyl-D-glutaminyl-meso-2,6-diaminopimeloyl-D-alanyl-D-alanine  (cytosol_0)
   Genes: Shewanella_baltica_A7_bc53__testmultiplegenomes.RAST.CDS.2616 or Shewanella_baltica_A7_bc53__testmultiplegenomes.RAST.CDS.342

279. rxn04133 (rxn04133_c0)
   H2O + 5-Hydroxyisourate => CO2 + H+ + Allantoin  (cytosol_0)
   Genes: unknown gene

280. 3-hydroxyacyl-[acyl-carrier-protein] dehydratase (n-C14:1) (rxn07977_c0), EC 4.2.1.61
   (R)-3-hydroxy-cis-myristol-7-eoyl-[acyl-carrier protein] <=> H2O + trans-3-cis-7-myristoleoyl-[acyl-carrier protein]  (cytosol_0)
   Genes: Shewanella_baltica_A7_bc53__testmultiplegenomes.RAST.CDS.3259 or Shewanella_baltica_A7_bc53__testmultiplegenomes.RAST.CDS.1976

281. Cystathionine L-homocysteine-lyase (deaminating) (rxn00950_c0), EC 4.4.1.8
   H2O + Cystathionine => NH3 + Pyruvate + Homocysteine  (cytosol_0)
   Genes: Shewanella_baltica_A7_bc53__testmultiplegenomes.RAST.CDS.2866

282. UTP pyruvate 2 O phosphotransferase (rxn00460_c0), EC 2.7.1.40
   Pyruvate + UTP => UDP + Phosphoenolpyruvate + H+  (cytosol_0)
   Genes: Shewanella_baltica_A7_bc53__testmultiplegenomes.RAST.CDS.2629

283. CTP pyruvate 2 O phosphotransferase (rxn00411_c0), EC 2.7.1.40
   Pyruvate + CTP => Phosphoenolpyruvate + H+ + CDP  (cytosol_0)
   Genes: Shewanella_baltica_A7_bc53__testmultiplegenomes.RAST.CDS.2629

284. 4-amino-2-methyl-5-phosphomethylpyrimidine synthetase (rxn08131_c0)
   H2O + NAD + AIR <=> NADH + 2 Formate + 4 H+ + 4-Amino-5-phosphomethyl-2-methylpyrimidine  (cytosol_0)
   Genes: Shewanella_baltica_A7_bc53__testmultiplegenomes.RAST.CDS.2299

285. isotetradecanoyl-Diacylglycerol kinase (rxn10255_c0), EC 2.7.1.107
   ATP + 1,2-Diisotetradecanoyl-sn-glycerol <=> ADP + 1,2-diisotetradecanoyl-sn-glycerol 3-phosphate  (cytosol_0)
   Genes: Shewanella_baltica_A7_bc53__testmultiplegenomes.RAST.CDS.2853

286. isotetradecanoyl-phosphatidate cytidylyltransferase (rxn10222_c0), EC 2.7.7.41
   CTP + 1,2-diisotetradecanoyl-sn-glycerol 3-phosphate => PPi + H+ + CDP-1,2-diisotetradecanoylglycerol  (cytosol_0)
   Genes: Shewanella_baltica_A7_bc53__testmultiplegenomes.RAST.CDS.3265

287. polyphosphate kinase (rxn00104_c0), EC 2.7.4.1
   ATP + PPi + H+ <=> ADP + Triphosphate  (cytosol_0)
   Genes: Shewanella_baltica_A7_bc53__testmultiplegenomes.RAST.CDS.2869 or Shewanella_baltica_A7_bc53__testmultiplegenomes.RAST.CDS.2870

288. Triphosphate phosphohydrolase (rxn00106_c0), EC 3.6.1.1, 3.6.1.25
   H2O + Triphosphate => Phosphate + PPi + 2 H+  (cytosol_0)
   Genes: Shewanella_baltica_A7_bc53__testmultiplegenomes.RAST.CDS.3930

289. adenylate kinase (Inorganic triphosphate) (rxn10052_c0)
   AMP + Triphosphate <=> ADP + PPi  (cytosol_0)
   Genes: Shewanella_baltica_A7_bc53__testmultiplegenomes.RAST.CDS.1999

290. rxn42230_c0, EC 2.5.1.17
   2 ATP + Reduced-Flavoproteins + 2 Cbi(II) <=> 3 H+ + 2 Triphosphate + 2 Adenosyl cobinamide + Oxidized-Flavoproteins  (cytosol_0)
   Genes: Shewanella_baltica_A7_bc53__testmultiplegenomes.RAST.CDS.3814

291. Nucleoside triphosphate pyrophosphorylase (dttp) (rxn09014_c0), EC 3.6.1.-
   H2O + TTP => PPi + 2 H+ + dTMP  (cytosol_0)
   Genes: Shewanella_baltica_A7_bc53__testmultiplegenomes.RAST.CDS.1316

292. diacylglycerol kinase (n-C14:0) (rxn08295_c0), EC 2.7.1.107
   ATP + 1,2-Diacyl-sn-glycerol ditetradecanoyl => ADP + 1,2-ditetradecanoyl-sn-glycerol 3-phosphate  (cytosol_0)
   Genes: Shewanella_baltica_A7_bc53__testmultiplegenomes.RAST.CDS.2853

293. (S)-2-Aceto-2-hydroxybutanoate pyruvate-lyase (carboxylating) (rxn03194_c0), EC 2.2.1.6
   2-Oxobutyrate + 2-Hydroxyethyl-ThPP <=> TPP + 2-Aceto-2-hydroxybutanoate  (cytosol_0)
   Genes: (Shewanella_baltica_A7_bc53__testmultiplegenomes.RAST.CDS.2238 or Shewanella_baltica_A7_bc53__testmultiplegenomes.RAST.CDS.4480) and (Shewanella_baltica_A7_bc53__testmultiplegenomes.RAST.CDS.2239 or Shewanella_baltica_A7_bc53__testmultiplegenomes.RAST.CDS.4481)

294. 4-(phosphonooxy)threonine:NAD oxidoreductase (rxn11663_c0), EC 1.1.1.262
   NAD + 4-(Phosphonooxy)-threonine => NADH + CO2 + 3-Amino-2-oxopropyl phosphate  (cytosol_0)
   Genes: Shewanella_baltica_A7_bc53__testmultiplegenomes.RAST.CDS.3740

295. diacylglycerol kinase (n-C16:1) (rxn08298_c0), EC 2.7.1.107
   ATP + 1,2-Diacyl-sn-glycerol dihexadec-9-enoyl => ADP + 1,2-dihexadec-9-enoyl-sn-glycerol 3-phosphate  (cytosol_0)
   Genes: Shewanella_baltica_A7_bc53__testmultiplegenomes.RAST.CDS.2853

296. CDP-diacylglycerol synthetase (n-C16:1) (rxn08310_c0), EC 2.7.7.41
   CTP + 1,2-dihexadec-9-enoyl-sn-glycerol 3-phosphate => PPi + H+ + CDP-1,2-dihexadec-9-enoylglycerol  (cytosol_0)
   Genes: Shewanella_baltica_A7_bc53__testmultiplegenomes.RAST.CDS.3265

297. RXN-13329 (rxn23589_c0)
   NH3 + Glyoxalate => H2O + Iminoglycine  (cytosol_0)
   Genes: unknown gene

298. enterobactin Fe(III) binding (spontaneous) (rxn08502_e0)
   Enterobactin + fe3 => Fe-enterochlin  (extracellular_0)
   Genes: unknown gene

299. biotin-carboxyl-carrier-protein:carbon-dioxide ligase (ADP-forming) (rxn06672_c0), EC 6.3.4.14
   ATP + H2CO3 + Holo-[carboxylase] => ADP + Phosphate + H+ + Carboxybiotin-carboxyl-carrier protein  (cytosol_0)
   Genes: Shewanella_baltica_A7_bc53__testmultiplegenomes.RAST.CDS.206 and (Shewanella_baltica_A7_bc53__testmultiplegenomes.RAST.CDS.3998 or Shewanella_baltica_A7_bc53__testmultiplegenomes.RAST.CDS.3999 or Shewanella_baltica_A7_bc53__testmultiplegenomes.RAST.CDS.536) and (Shewanella_baltica_A7_bc53__testmultiplegenomes.RAST.CDS.3999 or Shewanella_baltica_A7_bc53__testmultiplegenomes.RAST.CDS.3998)

300. Acetyl-CoA:carbon-dioxide ligase (ADP-forming) (rxn06673_c0), EC 6.4.1.2
   Acetyl-CoA + Carboxybiotin-carboxyl-carrier protein => Malonyl-CoA + Holo-[carboxylase]  (cytosol_0)
   Genes: (Shewanella_baltica_A7_bc53__testmultiplegenomes.RAST.CDS.3998 or Shewanella_baltica_A7_bc53__testmultiplegenomes.RAST.CDS.3999) and (Shewanella_baltica_A7_bc53__testmultiplegenomes.RAST.CDS.3998 or Shewanella_baltica_A7_bc53__testmultiplegenomes.RAST.CDS.3999)

301. reduced riboflavin NAD plus oxidoreductase (rxn08521_c0), EC 1.5.1.30, 1.5.1.41
   NADH + 2 H+ + Riboflavin <=> NAD + Reduced riboflavin  (cytosol_0)
   Genes: Shewanella_baltica_A7_bc53__testmultiplegenomes.RAST.CDS.531

302. reduced-riboflavin:NADP+ oxidoreductase (rxn03976_c0), EC 1.5.1.30, 1.5.1.41
   NADP + Reduced riboflavin <=> NADPH + 2 H+ + Riboflavin  (cytosol_0)
   Genes: Shewanella_baltica_A7_bc53__testmultiplegenomes.RAST.CDS.531